Peptide metabolism in Acinetobacter baumannii AB 2007 16 25 01 7
Subsystem of AGORA2 Acinetobacter baumannii AB 2007 16 25 01 7, a genome-scale metabolic model of Acinetobacter baumannii AB 2007 16 25 01 7, version 2.01. It holds 18 reactions and 6 genes.

- L-alanyl-L-aspartate + H2O ⇌ L-alanine + L-aspartate in the cytosol. Hydrolysis of L-alanyl-L-aspartate (EC 3.4.11.23), encoded by (B749_RS0114530 or B749_RS0118655) or B749_RS0100260 or (B749_RS0117975 or B749_RS0111980) or B749_RS0102535. MetaNetX MNXR63966.
- L-alanyl-L-glutamine + H2O ⇌ L-alanine + L-glutamine in the cytosol. Hydrolysis of L-alanyl-L-glutamine (EC 3.4.11.23), encoded by (B749_RS0118655 or B749_RS0114530) or B749_RS0100260 or (B749_RS0111980 or B749_RS0117975) or B749_RS0102535. MetaNetX MNXR63967.
- L-alanyl-L-glutamate + H2O ⇌ L-alanine + L-glutamate in the cytosol. Hydrolysis of L-alanyl-L-glutamate (EC 3.4.11.23), encoded by (B749_RS0114530 or B749_RS0118655) or B749_RS0100260 or (B749_RS0117975 or B749_RS0111980) or B749_RS0102535. MetaNetX MNXR46338.
- L-alanylglycine + H2O ⇌ L-alanine + Glycine in the cytosol. Hydrolysis of L-alanylglycine (EC 3.4.11.23), encoded by (B749_RS0118655 or B749_RS0114530) or B749_RS0100260 or (B749_RS0117975 or B749_RS0111980) or B749_RS0102535. MetaNetX MNXR63968.
- L-alanyl-L-histidine + H2O ⇌ L-alanine + L-histidine in the cytosol. Hydrolysis of L-alanyl-L-histidine (EC 3.4.11.23), encoded by (B749_RS0118655 or B749_RS0114530) or B749_RS0100260 or (B749_RS0117975 or B749_RS0111980) or B749_RS0102535. MetaNetX MNXR63969.
- L-alanyl-L-leucine + H2O ⇌ L-alanine + L-leucine in the cytosol. Hydrolysis of L-alanyl-L-leucine (EC 3.4.11.23), encoded by (B749_RS0114530 or B749_RS0118655) or B749_RS0100260 or (B749_RS0117975 or B749_RS0111980) or B749_RS0102535. MetaNetX MNXR14387.
- L-alanyl-L-threonine + H2O ⇌ L-alanine + L-threonine in the cytosol. Hydrolysis of L-alanyl-L-threonine (EC 3.4.11.23), encoded by (B749_RS0114530 or B749_RS0118655) or B749_RS0100260 or (B749_RS0117975 or B749_RS0111980) or B749_RS0102535. MetaNetX MNXR80879.
- H2O + L-methionyl-L-alanine ⇌ L-alanine + L-methionine in the cytosol. Hydrolysis of L-methionyl-L-alanine (EC 3.4.11.23), encoded by (B749_RS0118655 or B749_RS0114530) or B749_RS0100260 or (B749_RS0117975 or B749_RS0111980) or B749_RS0102535. MetaNetX MNXR80876.
- Glycyl-L-methionine + H2O ⇌ Glycine + L-methionine in the cytosol. Hydrolysis of Glycyl-L-methionine (EC 3.4.11.23), encoded by (B749_RS0114530 or B749_RS0118655) or B749_RS0100260 or (B749_RS0117975 or B749_RS0111980) or B749_RS0102535. MetaNetX MNXR63965.
- Glycyl-L-asparagine + H2O ⇌ L-asparagine + Glycine in the cytosol. Hydrolysis of Glycyl-L-asparagine (EC 3.4.11.23), encoded by (B749_RS0114530 or B749_RS0118655) or B749_RS0100260 or (B749_RS0117975 or B749_RS0111980) or B749_RS0102535. MetaNetX MNXR63971.
- Glycyl-L-aspartate + H2O ⇌ L-aspartate + Glycine in the cytosol. Hydrolysis of Glycyl-L-aspartate (EC 3.4.11.23), encoded by (B749_RS0118655 or B749_RS0114530) or B749_RS0100260 or (B749_RS0117975 or B749_RS0111980) or B749_RS0102535. MetaNetX MNXR63975.
- Glycyl-L-glutamine + H2O ⇌ L-glutamine + Glycine in the cytosol. Hydrolysis of Glycyl-L-glutamine (EC 3.4.11.23), encoded by (B749_RS0114530 or B749_RS0118655) or B749_RS0100260 or (B749_RS0111980 or B749_RS0117975) or B749_RS0102535. MetaNetX MNXR63972.
- Glycyl-L-glutamate + H2O ⇌ L-glutamate + Glycine in the cytosol. Hydrolysis of Glycyl-L-glutamate (EC 3.4.11.23), encoded by (B749_RS0114530 or B749_RS0118655) or B749_RS0100260 or (B749_RS0111980 or B749_RS0117975) or B749_RS0102535. MetaNetX MNXR63973.
- Glycylleucine + H2O ⇌ Glycine + L-leucine in the cytosol. Hydrolysis of Glycylleucine (EC 3.4.11.2), encoded by (B749_RS0114530 or B749_RS0118655) or B749_RS0100260 or (B749_RS0117975 or B749_RS0111980) or B749_RS0102535. MetaNetX MNXR100349.
- Glycylphenylalanine + H2O ⇌ Glycine + L-phenylalanine in the cytosol. Hydrolysis of Glycylphenylalanine (EC 3.4.11.2), encoded by (B749_RS0118655 or B749_RS0114530) or B749_RS0100260 or (B749_RS0117975 or B749_RS0111980) or B749_RS0102535. MetaNetX MNXR100357.
- Glycylproline + H2O ⇌ Glycine + L-proline in the cytosol. Hydrolysis of Prolylglycine (EC 3.4.13.18), encoded by (B749_RS0114530 or B749_RS0118655) or B749_RS0100260 or (B749_RS0117975 or B749_RS0111980) or B749_RS0102535. MetaNetX MNXR100360.
- Glycyl-L-tyrosine + H2O ⇌ Glycine + L-tyrosine in the cytosol. Hydrolysis of Glycyl-L-tyrosine (EC 3.4.11.23), encoded by (B749_RS0114530 or B749_RS0118655) or B749_RS0100260 or (B749_RS0111980 or B749_RS0117975) or B749_RS0102535. MetaNetX MNXR29607.
- Gly-Cys + H2O → L-cysteine + Glycine in the cytosol. Gly-Cys aminopeptidase, encoded by (B749_RS0118655 or B749_RS0114530) or B749_RS0100260 or (B749_RS0111980 or B749_RS0117975) or B749_RS0102535. MetaNetX MNXR29604.

Genes: B749_RS0114530, B749_RS0118655, B749_RS0100260, B749_RS0117975, B749_RS0111980, B749_RS0102535